A KEGG organism pathway
Organism: Erythrobacter sp. KY5 (Prokaryotes > Bacteria > Alphaproteobacteria > Erythrobacter)
Genes are placed on KEGG's reference pathway by orthology. The organism may not use every step.
Only part of this genome's gene assignments is listed here.

Reactions
1,2-Dichloroethane => 2-Chloroethanol. 1,2-Dichloroethane + H2O <=> 2-Chloroethanol + Hydrochloric acid (R05284, EC 3.8.1.5). Catalysed by haloalkane dehalogenase: CD351_10325.
Chloroacetic acid => Glycolate. Chloroacetic acid + H2O <=> Glycolate + Hydrochloric acid (R05287, EC 3.8.1.2). Catalysed by 2-haloacid dehalogenase: CD351_00330.
trans-1,3-Dichloropropene => trans-3-Chloro-2-propene-1-ol. trans-1,3-Dichloropropene + H2O <=> trans-3-Chloro-2-propene-1-ol + Hydrochloric acid (R05367, EC 3.8.1.5). Catalysed by haloalkane dehalogenase: CD351_10325.
trans-3-Chloro-2-propene-1-ol => trans-3-Chloroallyl aldehyde. trans-3-Chloro-2-propene-1-ol + NAD+ <=> trans-3-Chloroallyl aldehyde + NADH + H+ (R05233, EC 1.1.1.1). Catalysed by S-(hydroxymethyl)glutathione dehydrogenase / alcohol dehydrogenase: CD351_03950, CD351_14665.
cis-1,3-Dichloropropene => cis-3-Chloro-2-propene-1-ol. cis-1,3-Dichloropropene + H2O <=> cis-3-Chloro-2-propene-1-ol + Hydrochloric acid (R05368, EC 3.8.1.5). Catalysed by haloalkane dehalogenase: CD351_10325.
cis-3-Chloro-2-propene-1-ol => cis-3-Chloroallyl aldehyde. cis-3-Chloro-2-propene-1-ol + NAD+ <=> cis-3-Chloroallyl aldehyde + NADH + H+ (R05234, EC 1.1.1.1). Catalysed by S-(hydroxymethyl)glutathione dehydrogenase / alcohol dehydrogenase: CD351_03950, CD351_14665.

The pathway described above: Chloroalkane and chloroalkene degradation - Erythrobacter sp. KY5
KEGG pathway erk00625
Class: Metabolism > Xenobiotics biodegradation and metabolism
